iNaus (maureencarey/paradigm): Glycerophospholipid metabolism
Organism: an organism or community that the file does not name
58 reactions and 5 genes.
The model file names no subsystems; reactions are grouped by the subsystem or pathway that their identifiers have in BiGG, VMH, KEGG or MetaCyc, so a group may be only a fragment of its pathway.

1. 2-acyl-glycerophospho-glycerol acyltransferase (n-C12:0)
   2-Acyl-sn-glycero-3-phosphoglycerol (n-C12:0) + ATP + Dodecanoate (n-C12:0) -> AMP + Phosphatidylglycerol (didodecanoyl, n-C12:0) + Diphosphate  (cytoplasm)

2. 2-acyl-glycerophospho-glycerol acyltransferase (n-C14:1)
   2-Acyl-sn-glycero-3-phosphoglycerol (n-C14:1) + ATP + Tetradecenoate (n-C14:1) -> AMP + Phosphatidylglycerol (ditetradec-7-enoyl, n-C14:1) + Diphosphate  (cytoplasm)

3. 1-octadecanoyl-sn-glycerol 3-phosphate O-acyltransferase (n-C18:0), EC 2.3.1.51
   1-octadecanoyl-sn-glycerol 3-phosphate + Octadecanoyl-ACP (n-C18:0ACP) -> Acyl carrier protein + 1,2-dioctadecanoyl-sn-glycerol 3-phosphate  (cytoplasm)

4. CDP-diacylglycerol synthetase (n-C18:0), EC 2.7.7.41
   CTP + H+ + 1,2-dioctadecanoyl-sn-glycerol 3-phosphate -> CDP-1,2-dioctadecanoylglycerol + Diphosphate  (cytoplasm)

5. Phosphatidylserine decarboxylase (n-C12:0), EC 4.1.1.65
   H+ + Phosphatidylserine (didodecanoyl, n-C12:0) -> CO2 + Phosphatidylethanolamine (didodecanoyl, n-C12:0)  (cytoplasm)

6. Phosphatidylserine decarboxylase (n-C16:0), EC 4.1.1.65
   H+ + Phosphatidylserine (dihexadecanoyl, n-C16:0) -> CO2 + Phosphatidylethanolamine (dihexadecanoyl, n-C16:0)  (cytoplasm)

7. CDP-diacylglycerol synthetase (18:1(9Z)/16:0)
   CTP + 3 H+ + 1-(9Z)-octadecenoyl,2-hexadecanoyl-sn-glycerol 3-phosphate -> CDP-1-(11Z)-octadecenoyl,2-hexadecanoyl-sn-glycerol + Diphosphate  (cytoplasm)

8. Lysophospholipase (18:1(9Z))
   1-Acyl-sn-glycero-3-phosphoethanolamine (18:1(9Z)) + H2O -> Sn-Glycero-3-phosphoethanolamine + H+ + Octadecenoate (18:1(9Z))  (cytoplasm)

9. Glycerophosphodiester phosphodiesterase (Glycerophosphoethanolamine), EC 3.1.4.2, 3.1.4.46
   Sn-Glycero-3-phosphoethanolamine + H2O -> Ethanolamine + Glycerol 3-phosphate + H+  (cytoplasm)
   Genes: NESG_00763

10. Ethanolamine kinase, EC 2.7.1.82
   ATP + Ethanolamine -> ADP + Ethanolamine phosphate + H+  (cytoplasm)
   Genes: NESG_01458

11. Phosphoethanolamine cytidyltransferase, EC 2.7.7.14
   CTP + Ethanolamine phosphate + H+ -> CDPethanolamine + Diphosphate  (cytoplasm)

12. CDP-ethanolamine: diacylglycerol ethanolamine phosphotransferase (18:0/18:1(9Z))
   1,2-Diacyl-sn-glycerol (1-octadecanoyl,2-(9Z)-octadecenoyl, 18:0/18:1(9Z)) + CDPethanolamine -> CMP + H+ + Phosphatidylethanolamine (18:0/18:1(9Z))  (cytoplasm)

13. Phospholipase A2 (18:0/18:1(9Z))
   H2O + Phosphatidylethanolamine (18:0/18:1(9Z)) -> 1-Acyl-sn-glycero-3-phosphoethanolamine (n-C18:0) + H+ + Octadecenoate (18:1(9Z))  (cytoplasm)

14. Lysophospholipase (18:0)
   1-Acyl-sn-glycero-3-phosphoethanolamine (n-C18:0) + H2O -> Sn-Glycero-3-phosphoethanolamine + H+ + Octadecanoate (n-C18:0)  (cytoplasm)

15. 2-acyl-glycerophospho-glycerol acyltransferase (n-C18:0)
   2-Acyl-sn-glycero-3-phosphoglycerol (n-C18:0) + ATP + Octadecanoate (n-C18:0) -> AMP + Phosphatidylglycerol (dioctadecanoyl, n-C18:0) + Diphosphate  (cytoplasm)

16. 2-acyl-glycerophospho-ethanolamine acyltransferase (n-C18:0), EC 2.3.1.40
   2-Acyl-sn-glycero-3-phosphoethanolamine (n-C18:0) + ATP + Octadecanoate (n-C18:0) -> AMP + Phosphatidylethanolamine (dioctadecanoyl, n-C18:0) + Diphosphate  (cytoplasm)

17. CDP-ethanolamine: diacylglycerol ethanolamine phosphotransferase (18:1(11Z)/18:1(9Z))
   1,2-Diacyl-sn-glycerol (1-(11Z)-octadecenoyl,2-(9Z)-octadecenoyl, 18:1(11Z)/18:1(9Z)) + CDPethanolamine -> CMP + H+ + Phosphatidylethanolamine (18:1(11Z)/18:1(9Z))  (cytoplasm)

18. CDP-ethanolamine: diacylglycerol ethanolamine phosphotransferase (18:1(9Z)/18:1(9Z))
   1,2-Diacyl-sn-glycerol (1,2-di-(9Z)-octadecenoyl, 18:1(9Z)/18:1(9Z)) + CDPethanolamine -> CMP + H+ + Phosphatidylethanolamine (18:1(9Z)/18:1(9Z))  (cytoplasm)

19. Ethanolamine phosphate phosphatase, EC 3.1.3.75
   Ethanolamine phosphate + H2O -> Ethanolamine + Phosphate  (cytoplasm)

20. Glycerol 3 phosphate dehydrogenase  menaquinone 7
   Glycerol 3-phosphate + Menaquinone 7 -> Dihydroxyacetone phosphate + Menaquinol 7  (cytoplasm)

21. Glycerol 3 phosphate dehydrogenase  NAD, EC 1.1.1.94, 1.1.1.8
   Dihydroxyacetone phosphate + H+ + NADH -> Glycerol 3-phosphate + NAD+  (cytoplasm)

22. Acyl-phosphate:glycerol-3-phosphate acyltransferase (C14:0)
   Glycerol 3-phosphate + Tetradecanoyl-phosphate (n-C14:0) -> 1-tetradecanoyl-sn-glycerol 3-phosphate + H+ + Phosphate  (cytoplasm)

23. Glycerol-3-phosphate dehydrogenase [NAD(P)], EC 1.1.1.94
   Dihydroxyacetone phosphate + H+ + NADPH -> Glycerol 3-phosphate + NADP+  (cytoplasm)

24. Glycerol-3-phosphate oxidase, EC 1.1.3.21
   Dihydroxyacetone phosphate + Hydrogen peroxide -> Glycerol 3-phosphate + O2  (cytoplasm)

25. 2-acyl-glycerophospho-ethanolamine acyltransferase (n-C16:0), EC 2.3.1.40
   2-Acyl-sn-glycero-3-phosphoethanolamine (n-C16:0) + ATP + Hexadecanoate (n-C16:0) -> AMP + Phosphatidylethanolamine (dihexadecanoyl, n-C16:0) + Diphosphate  (cytoplasm)

26. 2-acyl-glycerophospho-glycerol acyltransferase (n-C16:1)
   2-Acyl-sn-glycero-3-phosphoglycerol (n-C16:1) + ATP + Hexadecenoate (n-C16:1) -> AMP + Phosphatidylglycerol (dihexadec-9-enoyl, n-C16:1) + Diphosphate  (cytoplasm)

27. CDP-diacylglycerol synthetase (n-C14:1), EC 2.7.7.41
   CTP + H+ + 1,2-ditetradec-7-enoyl-sn-glycerol 3-phosphate -> CDP-1,2-ditetradec-7-enoylglycerol + Diphosphate  (cytoplasm)

28. Phosphatidylserine decarboxylase (n-C14:0)
   H+ + Phosphatidylserine (ditetradecanoyl, n-C14:0) -> CO2 + Phosphatidylethanolamine (ditetradecanoyl, n-C14:0)  (cytoplasm)

29. Phosphatidylserine decarboxylase (n-C14:1)
   H+ + Phosphatidylserine (ditetradec-7-enoyl, n-C14:1) -> CO2 + Phosphatidylethanolamine (ditetradec-7-enoyl, n-C14:1)  (cytoplasm)

30. Phosphatidylserine decarboxylase (n-C16:1), EC 4.1.1.65
   H+ + Phosphatidylserine (dihexadec-9-enoyl, n-C16:1) -> CO2 + Phosphatidylethanolamine (dihexadec-9enoyl, n-C16:1)  (cytoplasm)

31. 2-acyl-glycerophospho-ethanolamine acyltransferase (n-C14:1)
   2-Acyl-sn-glycero-3-phosphoethanolamine (n-C14:1) + ATP + Tetradecenoate (n-C14:1) -> AMP + Phosphatidylethanolamine (ditetradec-7-enoyl, n-C14:1) + Diphosphate  (cytoplasm)

32. 2-acyl-glycerophospho-glycerol acyltransferase (n-C16:0)
   2-Acyl-sn-glycero-3-phosphoglycerol (n-C16:0) + ATP + Hexadecanoate (n-C16:0) -> AMP + Phosphatidylglycerol (dihexadecanoyl, n-C16:0) + Diphosphate  (cytoplasm)

33. 1-hexadec-7-enoyl-sn-glycerol 3-phosphate O-acyltransferase (n-C16:1), EC 2.3.1.51
   1-hexadec-9-enoyl-sn-glycerol 3-phosphate + Cis-hexadec-9-enoyl-[acyl-carrier protein] (n-C16:1) -> Acyl carrier protein + 1,2-dihexadec-9-enoyl-sn-glycerol 3-phosphate  (cytoplasm)

34. CDP-diacylglycerol synthetase (n-C16:1), EC 2.7.7.41
   CTP + H+ + 1,2-dihexadec-9-enoyl-sn-glycerol 3-phosphate -> CDP-1,2-dihexadec-9-enoylglycerol + Diphosphate  (cytoplasm)

35. CDP-diacylglycerol synthetase (n-C14:0), EC 2.7.7.41
   CTP + H+ + 1,2-ditetradecanoyl-sn-glycerol 3-phosphate -> CDP-1,2-ditetradecanoylglycerol + Diphosphate  (cytoplasm)

36. Phosphatidylserine decarboxylase (n-C18:1), EC 4.1.1.65
   H+ + Phosphatidylserine (dioctadec-11-enoyl, n-C18:1) -> CO2 + Phosphatidylethanolamine (dioctadec-11-enoyl, n-C18:1)  (cytoplasm)

37. Choline phosphate cytididyltransferase, EC 2.7.7.15
   Choline phosphate + CTP + H+ -> CDPcholine + Diphosphate  (cytoplasm)

38. CDP-diacylglycerol synthetase (18:1(11Z)/16:0)
   CTP + 3 H+ + 1-(11Z)-octadecenoyl,2-hexadecanoyl-sn-glycerol 3-phosphate -> CDP-1-(9Z)-octadecenoyl,2-hexadecanoyl-sn-glycerol + Diphosphate  (cytoplasm)

39. Lysophospholipase (18:1(11Z))
   1-Acyl-sn-glycero-3-phosphoethanolamine (18:1(11Z)) + H2O -> Sn-Glycero-3-phosphoethanolamine + H+ + Octadecenoate (n-C18:1)  (cytoplasm)

40. 2-acyl-glycerophospho-ethanolamine acyltransferase (n-C18:1)
   2-Acyl-sn-glycero-3-phosphoethanolamine (n-C18:1) + ATP + Octadecenoate (n-C18:1) -> AMP + Phosphatidylethanolamine (dioctadec-11-enoyl, n-C18:1) + Diphosphate  (cytoplasm)

41. 2-acyl-glycerophospho-glycerol acyltransferase (n-C18:1)
   2-Acyl-sn-glycero-3-phosphoglycerol (n-C18:1) + ATP + Octadecenoate (n-C18:1) -> AMP + Phosphatidylglycerol (dioctadec-11-enoyl, n-C18:1) + Diphosphate  (cytoplasm)

42. Lysophospholipase (18:2(9Z,12Z))
   1-Acyl-sn-glycero-3-phosphoethanolamine (18:2(9Z,12Z)) + H2O -> Sn-Glycero-3-phosphoethanolamine + H+ + Linoleic acid (all cis C18:2) n-6  (cytoplasm)

43. 2-acyl-glycerophospho-ethanolamine acyltransferase (n-C12:0)
   2-Acyl-sn-glycero-3-phosphoethanolamine (n-C12:0) + ATP + Dodecanoate (n-C12:0) -> AMP + Phosphatidylethanolamine (didodecanoyl, n-C12:0) + Diphosphate  (cytoplasm)

44. 2-acyl-glycerophospho-ethanolamine acyltransferase (n-C16:1)
   2-Acyl-sn-glycero-3-phosphoethanolamine (n-C16:1) + ATP + Hexadecenoate (n-C16:1) -> AMP + Phosphatidylethanolamine (dihexadec-9enoyl, n-C16:1) + Diphosphate  (cytoplasm)

45. 1-tetradecanoyl-sn-glycerol 3-phosphate O-acyltransferase (n-C12:0), EC 2.3.1.51
   1-dodecanoyl-sn-glycerol 3-phosphate + Dodecanoyl-ACP (n-C12:0ACP) -> Acyl carrier protein + 1,2-didodecanoyl-sn-glycerol 3-phosphate  (cytoplasm)

46. CDP-diacylglycerol synthetase (n-C12:0), EC 2.7.7.41
   CTP + H+ + 1,2-didodecanoyl-sn-glycerol 3-phosphate -> CDP-1,2-didodecanoylglycerol + Diphosphate  (cytoplasm)

47. 1-hexadecanoyl-sn-glycerol 3-phosphate O-acyltransferase (n-C16:0), EC 2.3.1.51
   1-hexadecanoyl-sn-glycerol 3-phosphate + Palmitoyl-ACP (n-C16:0ACP) -> Acyl carrier protein + 1,2-dihexadecanoyl-sn-glycerol 3-phosphate  (cytoplasm)

48. CDP-diacylglycerol synthetase (n-C16:0), EC 2.7.7.41
   CTP + H+ + 1,2-dihexadecanoyl-sn-glycerol 3-phosphate -> CDP-1,2-dihexadecanoylglycerol + Diphosphate  (cytoplasm)

49. Phosphatidate phosphatase (n-C16:0), EC 3.1.3.4
   H2O + 1,2-dihexadecanoyl-sn-glycerol 3-phosphate -> 1 2 Diacyl sn glycerol dihexadecanoyl n C160 + Phosphate  (cytoplasm)

50. 1-octadec-7-enoyl-sn-glycerol 3-phosphate O-acyltransferase (n-C18:1), EC 2.3.1.51
   1-octadec-11-enoyl-sn-glycerol 3-phosphate + Cis-octadec-11-enoyl-[acyl-carrier protein] (n-C18:1) -> Acyl carrier protein + 1,2-dioctadec-11-enoyl-sn-glycerol 3-phosphate  (cytoplasm)

51. CDP-diacylglycerol synthetase (n-C18:1), EC 2.7.7.41
   CTP + H+ + 1,2-dioctadec-11-enoyl-sn-glycerol 3-phosphate -> CDP-1,2-dioctadec-11-enoylglycerol + Diphosphate  (cytoplasm)

52. Phosphatidylserine decarboxylase (n-C18:0), EC 4.1.1.65
   H+ + Phosphatidylserine (dioctadecanoyl, n-C18:0) -> CO2 + Phosphatidylethanolamine (dioctadecanoyl, n-C18:0)  (cytoplasm)

53. Phosphatidylinositol synthase (Homo sapiens), EC 2.7.8.11
   CDP-diacylglycerol(2-) + Myo-Inositol -> CMP + H+ + 1-phosphatidyl-1D-myo-inositol(1-)  (cytoplasm)
   Genes: NESG_01063

54. Phosphatidylinositol 4-kinase, EC 2.7.1.67
   ATP + 1-phosphatidyl-1D-myo-inositol(1-) -> ADP + H+ + 1-phosphatidyl-1D-myo-inositol 4-phosphate(3-)  (cytoplasm)
   Genes: NESG_01314 or NESG_02441

55. Acylphosphatase (C14:0)
   H2O + Tetradecanoyl-phosphate (n-C14:0) -> 2 H+ + Phosphate + Tetradecanoate (n-C14:0)  (cytoplasm)

56. 2-acyl-glycerophospho-ethanolamine acyltransferase (n-C14:0)
   2-Acyl-sn-glycero-3-phosphoethanolamine (n-C14:0) + ATP + Tetradecanoate (n-C14:0) -> AMP + Phosphatidylethanolamine (ditetradecanoyl, n-C14:0) + Diphosphate  (cytoplasm)

57. 2-acyl-glycerophospho-glycerol acyltransferase (n-C14:0)
   2-Acyl-sn-glycero-3-phosphoglycerol (n-C14:0) + ATP + Tetradecanoate (n-C14:0) -> AMP + Phosphatidylglycerol (ditetradecanoyl, n-C14:0) + Diphosphate  (cytoplasm)

58. Glycerophosphodiester phosphodiesterase (Glycerophosphoserine), EC 3.1.4.46
   Glycerophosphoserine + H2O -> Glycerol 3-phosphate + H+ + L-Serine  (cytoplasm)

Genes: NESG_00763, NESG_01063, NESG_01314, NESG_02441, NESG_01458